Nicotinate and nicotinamide metabolism - Streptococcus pneumoniae A026 (serotype 19F)
KEGG pathway spnn00760
Organism: Streptococcus pneumoniae A026 (serotype 19F) (Prokaryotes > Bacteria > Bacilli > Streptococcus)
The steps and any description are KEGG's general ones. This genome's genes are matched to them by orthology.
Class: Metabolism > Metabolism of cofactors and vitamins

NAD biosynthesis, aspartate => quinolinate => NAD (module M00115, partly present)
(1) L-Aspartate => Iminoaspartate. Reaction R00481 or R07410 or R07407. No gene is listed for this step.
(2) Iminoaspartate => Quinolinate. Reaction R04292. No gene is listed for this step.
(3) Quinolinate => Nicotinate D-ribonucleotide. Nicotinate D-ribonucleotide + Diphosphate + CO2 <=> Quinolinate + 5-Phospho-alpha-D-ribose 1-diphosphate (R03348, EC 2.4.2.19). Catalysed by nicotinate-nucleotide pyrophosphorylase (carboxylating): T308_09550.
(4) Nicotinate D-ribonucleotide <=> Deamino-NAD+. ATP + Nicotinate D-ribonucleotide <=> Diphosphate + Deamino-NAD+ (R03005, EC 2.7.7.18). Catalysed by nicotinate-nucleotide adenylyltransferase: nadD (T308_07980).
(5) Deamino-NAD+ => NAD+. ATP + Deamino-NAD+ + Ammonia <=> AMP + Diphosphate + NAD+ (R00189, EC 6.3.1.5). Catalysed by NAD+ synthase: nadE (T308_03920).

Further reactions
* Nicotinate D-ribonucleotide <=> Nicotinate. Nicotinate D-ribonucleotide + Diphosphate + ADP + Orthophosphate <=> Nicotinate + 5-Phospho-alpha-D-ribose 1-diphosphate + ATP + H2O + H+ (R01724, EC 6.3.4.21). Catalysed by nicotinate phosphoribosyltransferase: T308_03915.
* Nicotinate D-ribonucleoside <=> Nicotinate. Nicotinate D-ribonucleoside + Orthophosphate <=> Nicotinate + alpha-D-Ribose 1-phosphate + H+ (R02295, EC 2.4.2.1). Catalysed by purine-nucleoside phosphorylase: T308_06475; purine-nucleoside phosphorylase: T308_06455.
* Nicotinamide D-ribonucleotide <=> NAD+. ATP + Nicotinamide D-ribonucleotide <=> Diphosphate + NAD+ (R00137, EC 2.7.7.18). Catalysed by nicotinate-nucleotide adenylyltransferase: nadD.
* NAD+ => NADP+. ATP + NAD+ <=> ADP + NADP+ (R00104, EC 2.7.1.23). Catalysed by NAD+ kinase: T308_05325.
* Nicotinamide-beta-riboside <=> Nicotinamide. Nicotinamide-beta-riboside + Orthophosphate <=> Nicotinamide + alpha-D-Ribose 1-phosphate (R02294, EC 2.4.2.1). Catalysed by purine-nucleoside phosphorylase: T308_06475; purine-nucleoside phosphorylase: T308_06455.
